Fatty Acid Degradation in an organism or community that the file does not name
Subsystem of iCZ870_CGXII (zhangxinyuya/ecCZ870), a genome-scale metabolic model of an organism or community that the file does not name. It holds 14 reactions and 7 genes.
The model file names no subsystems; reactions are grouped by the subsystem or pathway that their identifiers have in BiGG, VMH, KEGG or MetaCyc, so a group may be only a fragment of its pathway.

1. Butanoyl-CoA:oxygen 2-oxidoreductase, EC 1.3.99.3
   FAD + Butyryl-CoA <=> Crotonyl-CoA + FADH2  (cytosol)
   Genes: CEY17_RS01690

2. (S)-3-Hydroxybutanoyl-CoA hydro-lyase, EC 4.2.1.150
   (S)-3-Hydroxybutyryl-CoA <=> H2O + Crotonyl-CoA  (cytosol)

3. Palmitoyl-CoA:oxygen 2-oxidoreductase, EC 1.3.3.6
   FAD + Palmitoyl-CoA <=> FADH2 + (2E)-Hexadecenoyl-CoA  (cytosol)
   Genes: CEY17_RS01690

4. (S)-3-Hydroxybutanoyl-CoA:NAD+ oxidoreductase, EC 1.1.1.351
   NAD + (S)-3-Hydroxybutyryl-CoA <=> NADH + H+ + Acetoacetyl-CoA  (cytosol)

5. Acetyl-CoA:acetyl-CoA C-acetyltransferase, EC 6.2.1.16
   2 Acetyl-CoA <=> CoA + Acetoacetyl-CoA  (cytosol)
   Genes: CEY17_RS11740 or CEY17_RS13925

6. Glutaryl-CoA:(acceptor) 2,3-oxidoreductase (decarboxylating), EC 1.3.99.7
   FAD + H+ + Glutaryl-CoA => CO2 + Crotonyl-CoA + FADH2  (cytosol)
   Genes: CEY17_RS01690

7. Octanoyl-CoA:oxygen 2-oxidoreductase, EC 1.3.3.6
   FAD + Octanoyl-CoA <=> FADH2 + (2E)-Octenoyl-CoA  (cytosol)
   Genes: CEY17_RS01690

8. Lauroyl-CoA:(acceptor) 2,3-oxidoreductase, EC 1.3.3.6
   FAD + Lauroyl-CoA <=> FADH2 + (2E)-Dodecenoyl-CoA  (cytosol)
   Genes: CEY17_RS01690

9. Tetradecanoyl-CoA:(acceptor) 2,3-oxidoreductase, EC 1.3.3.6
   FAD + Myristoyl-CoA <=> FADH2 + (2E)-Tetradecenoyl-CoA  (cytosol)
   Genes: CEY17_RS01690

10. Hexanoyl-CoA:(acceptor) 2,3-oxidoreductase, EC 1.3.99.3
   FAD + Hexanoyl-CoA <=> FADH2 + (2E)-Hexenoyl-CoA  (cytosol)
   Genes: CEY17_RS01690

11. Decanoyl-CoA:(acceptor) 2,3-oxidoreductase, EC 1.3.99.3
   FAD + Decanoyl-CoA <=> FADH2 + (2E)-Decenoyl-CoA  (cytosol)
   Genes: CEY17_RS01690

12. primary_alcohol:NAD+ oxidoreductase, EC 1.1.1.1
   NAD + 1-Alcohol <=> NADH + H+ + RCHO  (cytosol)
   Genes: adhP or fudC

13. Aldehyde:NAD+ oxidoreductase, EC 1.2.1.3
   H2O + NAD + RCHO <=> NADH + 2 H+ + Fatty acid  (cytosol)
   Genes: CEY17_RS03050 or CEY17_RS13620

14. Fatty acid oxidation (double bond on even num. carbon), peroxisomal
   8 H2O + 8 NAD + NADPH + 8 O2 + 8 CoA + Octadecenoyl-CoA => 8 NADH + NADP + 9 Acetyl-CoA + 8 H2O2 + 8 H+  (cytosol)

Genes: CEY17_RS11740, CEY17_RS13925, CEY17_RS01690, adhP, fudC, CEY17_RS03050, CEY17_RS13620